v4.1.2 (Halion1/dFBA-Y.lipo): Biosynthesis of secondary metabolites (part 3 of 4)
Organism: Yarrowia lipolytica
401 reactions and 246 genes.

203. peroxisomal acyl-CoA thioesterase, EC 3.1.2.2
   H2O + myristoyl-CoA -> CoA + H+ + myristate  (peroxisome)
   Genes: YALI0F14729g
   Evidence: PMID 10092594
   Note: Reaction included due to orthology with S. cerevisiae gene, added by getModelFromHomology

204. acetyl-CoA C-acyltransferase (lauroyl-CoA), EC 2.3.1.16
   3-oxotetradecanoyl-CoA + CoA -> acetyl-CoA + lauroyl-CoA  (peroxisome)
   Genes: YALI0E18568g
   Note: Reaction included due to orthology and bidirectional BLAST with S. cerevisiae gene, added by getModelFromHomology

205. acyl-CoA oxidase (dodecanoyl-CoA), EC 1.3.3.6
   lauroyl-CoA + oxygen -> hydrogen peroxide + trans-dodec-2-enoyl-CoA  (peroxisome)
   Genes: YALI0D24750g

206. peroxisomal acyl-CoA thioesterase, EC 3.1.2.2
   H2O + lauroyl-CoA -> CoA + H+ + laurate  (peroxisome)
   Genes: YALI0F14729g
   Evidence: PMID 10092594
   Note: Reaction included due to orthology with S. cerevisiae gene, added by getModelFromHomology

207. acetyl-CoA C-acyltransferase (octanoyl-CoA), EC 2.3.1.16
   3-oxodecanoyl-CoA + CoA -> acetyl-CoA + octanoyl-CoA  (peroxisome)
   Genes: YALI0E18568g
   Note: Reaction included due to orthology and bidirectional BLAST with S. cerevisiae gene, added by getModelFromHomology

208. peroxisomal acyl-CoA thioesterase, EC 3.1.2.2
   H2O + octanoyl-CoA -> CoA + H+ + octanoate  (peroxisome)
   Genes: YALI0F14729g
   Evidence: PMID 10092594
   Note: Reaction included due to orthology with S. cerevisiae gene, added by getModelFromHomology

209. acyl-CoA oxidase (octanoyl-CoA), EC 1.3.3.6
   octanoyl-CoA + oxygen -> hydrogen peroxide + trans-oct-2-enoyl-CoA  (peroxisome)
   Genes: YALI0D24750g or YALI0D27654g or YALI0C23859g
   Evidence: PMID 12697341
   Note: POX3, POX4, POX5

210. acetyl-CoA C-acyltransferase (decanoyl-CoA), EC 2.3.1.16
   3-oxolauroyl-CoA + CoA -> acetyl-CoA + decanoyl-CoA  (peroxisome)
   Genes: YALI0E18568g
   Note: Reaction included due to orthology and bidirectional BLAST with S. cerevisiae gene, added by getModelFromHomology

211. acyl-CoA oxidase (decanoyl-CoA), EC 1.3.3.6
   decanoyl-CoA + oxygen -> hydrogen peroxide + trans-dec-2-enoyl-CoA  (peroxisome)
   Genes: YALI0D24750g

212. peroxisomal acyl-CoA thioesterase, EC 3.1.2.2
   decanoyl-CoA + H2O -> CoA + decanoate + H+  (peroxisome)
   Genes: YALI0F14729g
   Evidence: PMID 10092594
   Note: Reaction included due to orthology with S. cerevisiae gene, added by getModelFromHomology

213. acetyl-CoA synthetase nuclear, EC 6.2.1.1
   ATP + CoA + acetate -> acetyl-CoA + AMP + diphosphate  (nucleus)
   Genes: YALI0F05962g
   Evidence: PMID 16857587
   Note: Reaction included due to bidirectional BLAST with S. cerevisiae gene, added by getModelFromHomology

214. acyl-CoA oxidase (hexacosanoyl-CoA), EC 1.3.3.6
   hexacosanoyl-CoA + oxygen -> hydrogen peroxide + trans-hexacos-2-enoyl-CoA  (peroxisome)
   Genes: YALI0D24750g

215. adenosine monophosphate deaminase, EC 3.5.4.6
   AMP + H+ + H2O -> ammonium + IMP  (cytoplasm)
   Genes: YALI0E11495g
   Note: Reaction included due to orthology and bidirectional BLAST with S. cerevisiae gene, added by getModelFromHomology

216. adenylate kinase, EC 2.7.4.3
   AMP + ATP -> 2 ADP  (cytoplasm)
   Genes: YALI0B00704g
   Note: Reaction included due to bidirectional BLAST with S. cerevisiae gene, added by getModelFromHomology

217. adenylate kinase, EC 2.7.4.10
   AMP + ATP -> 2 ADP  (mitochondrion)
   Genes: YALI0F26521g
   Note: Reaction included due to orthology and bidirectional BLAST with S. cerevisiae gene, added by getModelFromHomology

218. adenylate kinase (GTP), EC 2.7.4.10
   AMP + GTP <-> ADP + GDP  (mitochondrion)
   Genes: YALI0F26521g
   Note: Reaction included due to orthology and bidirectional BLAST with S. cerevisiae gene, added by getModelFromHomology

219. mitochondrial alcohol dehydrogenase, EC 1.1.1.1
   acetaldehyde + H+ + NADH -> ethanol + NAD  (mitochondrion)
   Genes: YALI0A15147g or YALI0A16379g or YALI0D25630g or YALI0E07766g or YALI0E17787g
   Evidence: PMID 12499363
   Note: Reaction included due to orthology with S. cerevisiae gene, added by getModelFromHomology

220. aldehyde dehydrogenase (2-methylbutanol, NAD), EC 1.1.1.1
   2-methylbutanal + H+ + NADH -> 2-methylbutanol + NAD  (mitochondrion)
   Genes: YALI0A15147g or YALI0A16379g or YALI0D25630g or YALI0E07766g or YALI0E17787g
   Evidence: PMID 12499363
   Note: Reaction included due to orthology with S. cerevisiae gene, added by getModelFromHomology

221. aldehyde dehydrogenase (2-phenylethanol, NAD), EC 1.1.1.-, 1.1.1.1, 1.1.1.284
   H+ + NADH + phenylacetaldehyde -> 2-phenylethanol + NAD  (cytoplasm)
   Genes: YALI0A15147g or YALI0A16379g or YALI0D25630g or YALI0E07766g or YALI0E17787g or YALI0F09603g
   Evidence: PMID 12702265
   Note: Reaction included due to orthology with S. cerevisiae gene, added by getModelFromHomology

222. aldehyde dehydrogenase (2-phenylethanol, NAD), EC 1.1.1.1
   H+ + NADH + phenylacetaldehyde -> 2-phenylethanol + NAD  (mitochondrion)
   Genes: YALI0A15147g or YALI0A16379g or YALI0D25630g or YALI0E07766g or YALI0E17787g
   Evidence: PMID 12499363
   Note: Reaction included due to orthology with S. cerevisiae gene, added by getModelFromHomology

223. aldehyde dehydrogenase (3-aminopropanal, NAD), EC 1.2.1.3
   H2O + NAD + 3-aminopropanal -> beta-alanine + 2 H+ + NADH  (cytoplasm)
   Genes: YALI0C03025g or YALI0D07942g or YALI0E00264g or YALI0F04444g
   Evidence: PMID 12586697
   Note: Reaction included due to bidirectional BLAST with S. cerevisiae gene, added by getModelFromHomology

224. aldehyde dehydrogenase (acetylaldehyde, NAD), EC 1.2.1.5
   acetaldehyde + H2O + NAD -> acetate + 2 H+ + NADH  (mitochondrion)
   Genes: YALI0C03025g or YALI0D07942g or YALI0E00264g or YALI0F04444g
   Evidence: PMID 15256563
   Note: Reaction included due to orthology with S. cerevisiae gene, added by getModelFromHomology

225. aldehyde dehydrogenase (indole-3-acetaldehyde, NAD), EC 1.2.1.5
   H2O + indol-3-ylacetaldehyde + NAD -> 2 H+ + indole-3-acetate + NADH  (mitochondrion)
   Genes: YALI0C03025g or YALI0D07942g or YALI0E00264g or YALI0F04444g
   Note: Reaction included due to orthology with S. cerevisiae gene, added by getModelFromHomology

226. aldehyde dehydrogenase (isoamyl alcohol, NAD), EC 1.1.1.1
   3-methylbutanal + H+ + NADH -> isoamylol + NAD  (mitochondrion)
   Genes: YALI0A15147g or YALI0A16379g or YALI0D25630g or YALI0E07766g or YALI0E17787g
   Evidence: PMID 12499363
   Note: Reaction included due to orthology with S. cerevisiae gene, added by getModelFromHomology

227. aldehyde dehydrogenase (isobutyl alcohol, NAD), EC 1.1.1.1
   H+ + isobutyraldehyde + NADH -> isobutanol + NAD  (mitochondrion)
   Genes: YALI0A15147g or YALI0A16379g or YALI0D25630g or YALI0E07766g or YALI0E17787g
   Evidence: PMID 12499363
   Note: Reaction included due to orthology with S. cerevisiae gene, added by getModelFromHomology

228. aldehyde dehydrogenase (phenylacetaldehyde, NAD), EC 1.2.1.3
   H2O + NAD + phenylacetaldehyde -> 2 H+ + NADH + phenylacetic acid  (cytoplasm)
   Genes: YALI0C03025g or YALI0D07942g or YALI0E00264g or YALI0F04444g
   Evidence: PMID 8801420
   Note: Reaction included due to bidirectional BLAST with S. cerevisiae gene, added by getModelFromHomology

229. aldehyde dehydrogenase (tryptophol, NAD), EC 1.1.1.1
   H+ + indol-3-ylacetaldehyde + NADH -> NAD + tryptophol  (mitochondrion)
   Genes: YALI0A15147g or YALI0A16379g or YALI0D25630g or YALI0E07766g or YALI0E17787g
   Evidence: PMID 12499363
   Note: Reaction included due to orthology with S. cerevisiae gene, added by getModelFromHomology

230. Aminobutyraldehyde dehydrogenase, EC 1.2.1.5
   4-aminobutanal + H2O + NAD -> gamma-aminobutyrate + 2 H+ + NADH  (mitochondrion)
   Genes: YALI0C03025g or YALI0D07942g or YALI0E00264g or YALI0F04444g

231. C-5 sterol desaturase, EC 1.14.19.20
   episterol + H+ + NADPH + oxygen -> ergosta-5,7,24(28)-trien-3beta-ol + 2 H2O + NADP(+)  (cytoplasm)
   Genes: YALI0D20878g
   Note: Reaction included due to orthology and bidirectional BLAST with S. cerevisiae gene, added by getModelFromHomology

232. catalase, EC 1.11.1.6
   2 hydrogen peroxide -> 2 H2O + oxygen  (cytoplasm)
   Genes: YALI0E34265g or YALI0E34749g or YALI0F30987g
   Evidence: PMID 3536508

233. catalase, EC 1.11.1.6
   2 hydrogen peroxide -> 2 H2O + oxygen  (peroxisome)
   Genes: YALI0E34265g or YALI0E34749g or YALI0F30987g
   Evidence: PMID 9931255

234. cis-prenyltransferase step 01, EC 2.5.1.87
   farnesyl diphosphate + isopentenyl diphosphate -> diphosphate + geranylgeranyl diphosphate  (lipid particle)
   Genes: YALI0C18799g or YALI0D17556g
   Evidence: PMID 12702274
   Note: Reaction included due to orthology and bidirectional BLAST with S. cerevisiae gene, added by getModelFromHomology

235. cis-prenyltransferase step 02, EC 2.5.1.87
   geranylgeranyl diphosphate + isopentenyl diphosphate -> diphosphate + pentaprenyl diphosphate  (lipid particle)
   Genes: YALI0C18799g or YALI0D17556g
   Evidence: PMID 12702274
   Note: Reaction included due to orthology and bidirectional BLAST with S. cerevisiae gene, added by getModelFromHomology

236. cis-prenyltransferase step 03, EC 2.5.1.87
   isopentenyl diphosphate + pentaprenyl diphosphate -> diphosphate + hexaprenyl diphosphate  (lipid particle)
   Genes: YALI0C18799g or YALI0D17556g
   Evidence: PMID 12702274
   Note: Reaction included due to orthology and bidirectional BLAST with S. cerevisiae gene, added by getModelFromHomology

237. cis-prenyltransferase step 04, EC 2.5.1.87
   hexaprenyl diphosphate + isopentenyl diphosphate -> diphosphate + heptaprenyl diphosphate  (lipid particle)
   Genes: YALI0C18799g or YALI0D17556g
   Evidence: PMID 12702274
   Note: Reaction included due to orthology and bidirectional BLAST with S. cerevisiae gene, added by getModelFromHomology

238. cis-prenyltransferase step 05, EC 2.5.1.87
   heptaprenyl diphosphate + isopentenyl diphosphate -> diphosphate + octaprenyl diphosphate  (lipid particle)
   Genes: YALI0C18799g or YALI0D17556g
   Evidence: PMID 12702274
   Note: Reaction included due to orthology and bidirectional BLAST with S. cerevisiae gene, added by getModelFromHomology

239. cis-prenyltransferase step 06, EC 2.5.1.87
   isopentenyl diphosphate + octaprenyl diphosphate -> diphosphate + nonaprenyl diphosphate  (lipid particle)
   Genes: YALI0C18799g or YALI0D17556g
   Evidence: PMID 12702274
   Note: Reaction included due to orthology and bidirectional BLAST with S. cerevisiae gene, added by getModelFromHomology

240. cis-prenyltransferase step 07, EC 2.5.1.87
   isopentenyl diphosphate + nonaprenyl diphosphate -> decaprenyl diphosphate + diphosphate  (lipid particle)
   Genes: YALI0C18799g or YALI0D17556g
   Evidence: PMID 12702274
   Note: Reaction included due to orthology and bidirectional BLAST with S. cerevisiae gene, added by getModelFromHomology

241. cis-prenyltransferase step 08, EC 2.5.1.87
   decaprenyl diphosphate + isopentenyl diphosphate -> diphosphate + undecaprenyl diphosphate  (lipid particle)
   Genes: YALI0C18799g or YALI0D17556g
   Evidence: PMID 12702274
   Note: Reaction included due to orthology and bidirectional BLAST with S. cerevisiae gene, added by getModelFromHomology

242. cis-prenyltransferase step 09, EC 2.5.1.87
   isopentenyl diphosphate + undecaprenyl diphosphate -> diphosphate + dodecaprenyl diphosphate  (lipid particle)
   Genes: YALI0C18799g or YALI0D17556g
   Evidence: PMID 12702274
   Note: Reaction included due to orthology and bidirectional BLAST with S. cerevisiae gene, added by getModelFromHomology

243. cis-prenyltransferase step 10, EC 2.5.1.87
   dodecaprenyl diphosphate + isopentenyl diphosphate -> diphosphate + tridecaprenyl diphosphate  (lipid particle)
   Genes: YALI0C18799g or YALI0D17556g
   Evidence: PMID 12702274
   Note: Reaction included due to orthology and bidirectional BLAST with S. cerevisiae gene, added by getModelFromHomology

244. cis-prenyltransferase step 11, EC 2.5.1.87
   isopentenyl diphosphate + tridecaprenyl diphosphate -> diphosphate + tetradecaprenyl diphosphate  (lipid particle)
   Genes: YALI0C18799g or YALI0D17556g
   Evidence: PMID 12702274
   Note: Reaction included due to orthology and bidirectional BLAST with S. cerevisiae gene, added by getModelFromHomology

245. cis-prenyltransferase step 12, EC 2.5.1.87
   isopentenyl diphosphate + tetradecaprenyl diphosphate -> diphosphate + pentadecaprenyl diphosphate  (lipid particle)
   Genes: YALI0C18799g or YALI0D17556g
   Evidence: PMID 12702274
   Note: Reaction included due to orthology and bidirectional BLAST with S. cerevisiae gene, added by getModelFromHomology

246. cis-prenyltransferase step 13, EC 2.5.1.87
   isopentenyl diphosphate + pentadecaprenyl diphosphate -> diphosphate + hexadecaprenyl diphosphate  (lipid particle)
   Genes: YALI0C18799g or YALI0D17556g
   Evidence: PMID 12702274
   Note: Reaction included due to orthology and bidirectional BLAST with S. cerevisiae gene, added by getModelFromHomology

247. cis-prenyltransferase step 14, EC 2.5.1.87
   hexadecaprenyl diphosphate + isopentenyl diphosphate <-> diphosphate + heptadecaprenyl diphosphate  (lipid particle)
   Genes: YALI0C18799g or YALI0D17556g
   Evidence: PMID 12702274
   Note: Reaction included due to orthology and bidirectional BLAST with S. cerevisiae gene, added by getModelFromHomology

248. cis-prenyltransferase step 15, EC 2.5.1.87
   heptadecaprenyl diphosphate + isopentenyl diphosphate <-> diphosphate + octadecaprenyl diphosphate  (lipid particle)
   Genes: YALI0C18799g or YALI0D17556g
   Evidence: PMID 12702274
   Note: Reaction included due to orthology and bidirectional BLAST with S. cerevisiae gene, added by getModelFromHomology

249. cis-prenyltransferase step 16, EC 2.5.1.87
   isopentenyl diphosphate + octadecaprenyl diphosphate -> diphosphate + nonadecaprenyl diphosphate  (lipid particle)
   Genes: YALI0C18799g or YALI0D17556g
   Evidence: PMID 12702274
   Note: Reaction included due to orthology and bidirectional BLAST with S. cerevisiae gene, added by getModelFromHomology

250. cis-prenyltransferase step 17, EC 2.5.1.87
   isopentenyl diphosphate + nonadecaprenyl diphosphate -> diphosphate + icosaprenyl diphosphate  (lipid particle)
   Genes: YALI0C18799g or YALI0D17556g
   Evidence: PMID 12702274
   Note: Reaction included due to orthology and bidirectional BLAST with S. cerevisiae gene, added by getModelFromHomology

251. cis-prenyltransferase step 18, EC 2.5.1.87
   icosaprenyl diphosphate + isopentenyl diphosphate -> diphosphate + henicosaprenyl diphosphate  (lipid particle)
   Genes: YALI0C18799g or YALI0D17556g
   Evidence: PMID 12702274
   Note: Reaction included due to orthology and bidirectional BLAST with S. cerevisiae gene, added by getModelFromHomology

252. cis-prenyltransferase step 19, EC 2.5.1.87
   henicosaprenyl diphosphate + isopentenyl diphosphate -> diphosphate + docosaprenyl diphosphate  (lipid particle)
   Genes: YALI0C18799g or YALI0D17556g
   Evidence: PMID 12702274
   Note: Reaction included due to orthology and bidirectional BLAST with S. cerevisiae gene, added by getModelFromHomology

253. citrate to cis-aconitate(3-), cytoplasmic, EC 4.2.1.3
   citrate <-> cis-aconitate + H2O  (cytoplasm)
   Genes: YALI0D09361g or YALI0E14949g
   Evidence: PMID 15975908

254. cis-aconitate(3-) to isocitrate, EC 4.2.1.3
   cis-aconitate + H2O <-> isocitrate  (cytoplasm)
   Genes: YALI0D09361g or YALI0E14949g
   Evidence: PMID 15975908

255. isocitrate lyase, EC 4.1.3.1, 4.1.3.30
   isocitrate -> glyoxylate + succinate  (cytoplasm)
   Genes: YALI0C16885g or YALI0F31999g

256. cysteine synthase, EC 2.5.1.47, 2.5.1.49
   hydrogen sulfide + O-acetyl-L-serine -> acetate + H+ + L-cysteine  (cytoplasm)
   Genes: YALI0D25168g
   Evidence: PMID 21623372, 7765825
   Note: Reaction included due to orthology and bidirectional BLAST with S. cerevisiae gene, added by getModelFromHomology

257. cystathionine gamma-synthase, EC 2.5.1.48
   L-cysteine + O-acetyl-L-homoserine -> acetate + H+ + L-cystathionine  (cytoplasm)
   Genes: YALI0D17402g
   Evidence: PMID 10821189
   Note: Reaction included due to orthology and bidirectional BLAST with S. cerevisiae gene, added by getModelFromHomology

258. cystathionine b-lyase, EC 4.4.1.8
   H2O + L-cystathionine -> ammonium + L-homocysteine + pyruvate  (cytoplasm)
   Genes: YALI0D00605g
   Evidence: PMID 10922376
   Note: Reaction included due to orthology and bidirectional BLAST with S. cerevisiae gene, added by getModelFromHomology

259. 5-methyltetrahydropteroyltriglutamate-homocysteine S-methyltransferase, EC 2.1.1.14
   5-methyltetrahydropteroyltri-L-glutamic acid + L-homocysteine -> L-methionine + tetrahydropteroyltri-L-glutamic acid  (cytoplasm)
   Genes: YALI0E12683g
   Evidence: PMID 3542720
   Note: Reaction included due to orthology and bidirectional BLAST with S. cerevisiae gene, added by getModelFromHomology

260. methionine adenosyltransferase, EC 2.5.1.6
   ATP + H2O + L-methionine -> diphosphate + phosphate + S-adenosyl-L-methionine  (cytoplasm)
   Genes: YALI0B14509g
   Evidence: PMID 194884
   Note: Reaction included due to orthology and bidirectional BLAST with S. cerevisiae gene, added by getModelFromHomology

261. homocysteine S-methyltransferase, EC 2.1.1.10
   L-homocysteine + S-adenosyl-L-methionine -> H+ + L-methionine + S-adenosyl-L-homocysteine  (cytoplasm)
   Genes: YALI0F25641g
   Evidence: PMID 11013242
   Note: Reaction included due to orthology with S. cerevisiae gene, added by getModelFromHomology

262. S-adenosyl-methionine delta-24-sterol-c-methyltransferase, EC 2.1.1.41
   S-adenosyl-L-methionine + zymosterol -> fecosterol + H+ + S-adenosyl-L-homocysteine  (cytoplasm)
   Genes: YALI0F08701g
   Note: Reaction included due to orthology and bidirectional BLAST with S. cerevisiae gene, added by getModelFromHomology

263. uroporphyrinogen methyltransferase, EC 2.1.1.107
   2 S-adenosyl-L-methionine + uroporphyrinogen III -> H+ + precorrin-2 + 2 S-adenosyl-L-homocysteine  (cytoplasm)
   Genes: YALI0A01133g
   Note: Reaction included due to orthology and bidirectional BLAST with S. cerevisiae gene, added by getModelFromHomology

264. sirohydrochlorin dehydrogenase, EC 1.3.1.76, 4.99.1.4
   NAD + precorrin-2 -> H+ + NADH + sirohydrochlorin  (cytoplasm)
   Genes: YALI0E11385g
   Evidence: PMID 11980703
   Note: Reaction included due to orthology with S. cerevisiae gene, added by getModelFromHomology

265. sirohydrochlorin ferrochetalase, EC 1.3.1.76, 4.99.1.4
   iron + sirohydrochlorin -> 3 H+ + siroheme  (cytoplasm)
   Genes: YALI0E11385g
   Evidence: PMID 11980703
   Note: Reaction included due to orthology with S. cerevisiae gene, added by getModelFromHomology

266. methionine synthase, EC 2.1.1.14
   5-methyltetrahydrofolate + L-homocysteine -> H+ + L-methionine + THF  (cytoplasm)
   Genes: YALI0E12683g
   Evidence: PMID 16083849
   Note: Reaction included due to orthology and bidirectional BLAST with S. cerevisiae gene, added by getModelFromHomology

267. formaldehyde dehydrogenase, EC 1.1.1.-, 1.1.1.1, 1.1.1.284
   formaldehyde + glutathione + NAD -> H+ + NADH + S-formylglutathione  (cytoplasm)
   Genes: YALI0F09603g
   Note: Reaction included due to orthology and bidirectional BLAST with S. cerevisiae gene, added by getModelFromHomology

268. glucan 1,4-alpha-glucosidase, EC 2.4.1.25, 3.2.1.33
   glycogen + H2O -> D-glucose  (cytoplasm)
   Genes: YALI0A19074g
   Evidence: PMID 11094287
   Note: Reaction included due to orthology and bidirectional BLAST with S. cerevisiae gene, added by getModelFromHomology

269. hexokinase (D-glucose:ATP), EC 2.7.1.1, 2.7.1.2
   ATP + D-glucose -> ADP + D-glucose 6-phosphate + H+  (cytoplasm)
   Genes: YALI0B22308g or YALI0E15488g
   Evidence: PMID 6394965
   Note: Reaction included due to bidirectional BLAST with S. cerevisiae gene, added by getModelFromHomology

270. phosphoglucomutase, EC 5.4.2.2
   D-glucose 6-phosphate <-> D-glucose 1-phosphate  (cytoplasm)
   Genes: YALI0E02090g
   Evidence: PMID 18042468, 8119301
   Note: Reaction included due to orthology and bidirectional BLAST with S. cerevisiae gene, added by getModelFromHomology

271. glutamate-5-semialdehyde dehydrogenase, EC 1.2.1.41
   H+ + L-gamma-glutamyl phosphate + NADPH -> L-glutamic 5-semialdehyde + NADP(+) + phosphate  (cytoplasm)
   Genes: YALI0E30481g
   Note: Reaction included due to orthology and bidirectional BLAST with S. cerevisiae gene, added by getModelFromHomology

272. glycogen phosphorylase, EC 2.4.1.1
   glycogen + phosphate -> D-glucose 1-phosphate  (cytoplasm)
   Genes: YALI0F04169g
   Note: Reaction included due to orthology and bidirectional BLAST with S. cerevisiae gene, added by getModelFromHomology

273. GTP cyclohydrolase II, EC 3.5.4.25
   GTP + 3 H2O -> 2,5-diamino-4-hydroxy-6-(5-phosphoribosylamino)pyrimidine + diphosphate + formate + 2 H+  (cytoplasm)
   Genes: YALI0E02288g
   Note: Reaction included due to orthology and bidirectional BLAST with S. cerevisiae gene, added by getModelFromHomology

274. hexokinase (D-fructose:ATP), EC 2.7.1.1
   ATP + D-fructose -> ADP + D-fructose 6-phosphate + H+  (cytoplasm)
   Genes: YALI0B22308g
   Note: Reaction included due to bidirectional BLAST with S. cerevisiae gene, added by getModelFromHomology

275. hexokinase (D-mannose:ATP), EC 2.7.1.1
   ATP + D-mannose -> ADP + D-mannose 6-phosphate + H+  (cytoplasm)
   Genes: YALI0B22308g
   Note: Reaction included due to bidirectional BLAST with S. cerevisiae gene, added by getModelFromHomology

276. phosphomannomutase, EC 5.4.2.8
   D-mannose 1-phosphate <-> D-mannose 6-phosphate  (cytoplasm)
   Genes: YALI0D13112g
   Note: Reaction included due to bidirectional BLAST with S. cerevisiae gene, added by getModelFromHomology

277. isocitrate dehydrogenase (NADP+), peroxisomal, EC 1.1.1.42
   isocitrate + NADP(+) -> 2-oxoglutarate + CO2 + NADPH  (peroxisome)
   Genes: YALI0F04095g
   Evidence: PMID 9175438
   Note: Reaction included due to orthology and bidirectional BLAST with S. cerevisiae gene, added by getModelFromHomology

278. itaconate-CoA ligase (ADP-forming), EC 6.2.1.5
   ATP + CoA + itaconate <-> ADP + itaconyl-CoA + phosphate  (mitochondrion)
   Genes: YALI0D04741g and YALI0E24013g
   Evidence: PMID 9874242
   Note: Reaction included due to orthology and bidirectional BLAST with S. cerevisiae gene, added by getModelFromHomology

279. L-allo-threonine aldolase, EC 4.1.2.48
   L-allothreonine -> acetaldehyde + L-glycine  (cytoplasm)
   Genes: YALI0A21417g
   Evidence: PMID 9151955
   Note: Reaction included due to orthology and bidirectional BLAST with S. cerevisiae gene, added by getModelFromHomology

280. L-hydroxyproline reductase (NADP), EC 1.5.1.2
   1-pyrroline-3-hydroxy-5-carboxylic acid + 2 H+ + NADPH -> L-proline + NADP(+)  (cytoplasm)
   Genes: YALI0B14399g
   Note: Reaction included due to orthology with S. cerevisiae gene, added by getModelFromHomology

281. L-serine deaminase, EC 4.3.1.17, 4.3.1.19
   L-serine -> ammonium + pyruvate  (cytoplasm)
   Genes: YALI0E10307g
   Evidence: PMID 2194168
   Note: Reaction included due to bidirectional BLAST with S. cerevisiae gene, added by getModelFromHomology

282. L-threonine deaminase, EC 4.3.1.19
   L-threonine -> 2-oxobutanoate + ammonium  (mitochondrion)
   Genes: YALI0D02497g
   Evidence: PMID 3289762
   Note: Reaction included due to orthology and bidirectional BLAST with S. cerevisiae gene, added by getModelFromHomology

283. 2-aceto-2-hydroxybutanoate synthase, EC 2.2.1.6
   2-oxobutanoate + H+ + pyruvate -> (S)-2-acetyl-2-hydroxybutanoate + CO2  (mitochondrion)
   Genes: YALI0C00253g or (YALI0C09636g and YALI0C00253g)
   Evidence: PMID 8972574
   Note: Reaction included due to orthology and bidirectional BLAST with S. cerevisiae gene, added by getModelFromHomology, manual curated grRules

284. ketol-acid reductoisomerase (2-aceto-2-hydroxybutanoate), EC 1.1.1.86
   (S)-2-acetyl-2-hydroxybutanoate + H+ + NADPH -> (2R,3R)-2,3-dihydroxy-3-methylpentanoate + NADP(+)  (mitochondrion)
   Genes: YALI0D03135g
   Evidence: PMID 3027658
   Note: Reaction included due to orthology and bidirectional BLAST with S. cerevisiae gene, added by getModelFromHomology

285. dihydroxy-acid dehydratase (2,3-dihydroxy-3-methylpentanoate), EC 4.2.1.9
   (2R,3R)-2,3-dihydroxy-3-methylpentanoate -> (S)-3-methyl-2-oxopentanoate + H2O  (mitochondrion)
   Genes: YALI0C23408g
   Evidence: PMID 14576278
   Note: Reaction included due to orthology and bidirectional BLAST with S. cerevisiae gene, added by getModelFromHomology

286. lanosterol synthase, EC 5.4.99.7
   (S)-2,3-epoxysqualene -> lanosterol  (cytoplasm)
   Genes: YALI0F04378g
   Note: Reaction included due to bidirectional BLAST with S. cerevisiae gene, added by getModelFromHomology

287. cytochrome P450 lanosterol 14-alpha-demethylase (NADP), EC 1.14.13.70, 1.6.2.4
   2 H+ + lanosterol + 3 NADPH + 3 oxygen -> 4,4-dimethyl-5alpha-cholesta-8,14,24-trien-3beta-ol + formate + 4 H2O + 3 NADP(+)  (cytoplasm)
   Genes: YALI0B05126g and YALI0D04422g
   Evidence: PMID 10622712
   Note: Reaction included due to bidirectional BLAST with S. cerevisiae gene, added by getModelFromHomology

288. C-14 sterol reductase, EC 1.3.1.70
   4,4-dimethyl-5alpha-cholesta-8,14,24-trien-3beta-ol + H+ + NADPH -> 14-demethyllanosterol + NADP(+)  (cytoplasm)
   Genes: YALI0B23298g
   Note: Reaction included due to orthology and bidirectional BLAST with S. cerevisiae gene, added by getModelFromHomology

289. mannose-1-phosphate guanylyltransferase, EC 2.7.7.13
   D-mannose 1-phosphate + GTP + H+ -> diphosphate + GDP-alpha-D-mannose  (cytoplasm)
   Genes: YALI0C06490g
   Note: Reaction included due to orthology and bidirectional BLAST with S. cerevisiae gene, added by getModelFromHomology

290. methylisocitrate lyase, EC 4.1.3.30
   (2S,3R)-3-hydroxybutane-1,2,3-tricarboxylic acid -> pyruvate + succinate  (mitochondrion)
   Genes: YALI0C16885g or YALI0F31999g
   Evidence: PMID 16332871

291. acetolactate synthase, EC 2.2.1.6
   H+ + 2 pyruvate -> 2-acetyllactic acid + CO2  (mitochondrion)
   Genes: YALI0C00253g or (YALI0C09636g and YALI0C00253g)
   Evidence: PMID 8972574
   Note: Reaction included due to orthology and bidirectional BLAST with S. cerevisiae gene, added by getModelFromHomology, manual curated grRules

292. acetohydroxy acid isomeroreductase, EC 1.1.1.86
   2-acetyllactic acid + H+ + NADPH -> (R)-2,3-dihydroxy-3-methylbutanoate + NADP(+)  (mitochondrion)
   Genes: YALI0D03135g
   Evidence: PMID 8972574
   Note: Reaction included due to orthology and bidirectional BLAST with S. cerevisiae gene, added by getModelFromHomology

293. dihydroxy-acid dehydratase (2,3-dihydroxy-3-methylbutanoate), EC 4.2.1.9
   (R)-2,3-dihydroxy-3-methylbutanoate -> 3-methyl-2-oxobutanoate + H2O  (mitochondrion)
   Genes: YALI0C23408g
   Evidence: PMID 14576278
   Note: Reaction included due to orthology and bidirectional BLAST with S. cerevisiae gene, added by getModelFromHomology

294. pyruvate dehydrogenase, EC 1.2.4.1, 1.8.1.4, 2.3.1.12
   CoA + NAD + pyruvate -> acetyl-CoA + CO2 + NADH  (mitochondrion)
   Genes: YALI0E27005g and YALI0F20702g and YALI0D20768g and YALI0B09845g and YALI0D23683g
   Evidence: PMID 8433986
   Note: Reaction included due to orthology and bidirectional BLAST with S. cerevisiae gene, added by getModelFromHomology, manual curated grRules

295. nucleoside diphosphate kinase, EC 2.7.4.6
   ATP + dADP -> ADP + dATP  (cytoplasm)
   Genes: YALI0F09229g
   Note: Reaction included due to orthology with S. cerevisiae gene, added by getModelFromHomology

296. nucleoside diphosphate kinase, EC 2.7.4.6
   ATP + dCDP -> ADP + dCTP  (cytoplasm)
   Genes: YALI0F09229g
   Note: Reaction included due to orthology with S. cerevisiae gene, added by getModelFromHomology

297. nucleoside diphosphate kinase, EC 2.7.4.6
   ATP + dGDP -> ADP + dGTP  (cytoplasm)
   Genes: YALI0F09229g
   Note: Reaction included due to orthology with S. cerevisiae gene, added by getModelFromHomology

298. nucleoside diphosphate kinase, EC 2.7.4.6
   ATP + dTDP -> ADP + dTTP  (cytoplasm)
   Genes: YALI0F09229g
   Note: Reaction included due to orthology with S. cerevisiae gene, added by getModelFromHomology

299. nucleoside diphosphate kinase, EC 2.7.4.6
   ATP + GDP -> ADP + GTP  (cytoplasm)
   Genes: YALI0F09229g
   Note: Reaction included due to orthology with S. cerevisiae gene, added by getModelFromHomology

300. nucleoside diphosphate kinase, EC 2.7.4.6
   ATP + IDP -> ADP + ITP  (cytoplasm)
   Genes: YALI0F09229g
   Note: Reaction included due to orthology with S. cerevisiae gene, added by getModelFromHomology

301. nucleoside diphosphate kinase, EC 2.7.4.6
   ATP + dIDP <-> ADP + dITP  (cytoplasm)
   Genes: YALI0F09229g
   Note: Reaction included due to orthology with S. cerevisiae gene, added by getModelFromHomology

302. nucleoside diphosphate kinase, EC 2.7.4.6
   ATP + dUDP <-> ADP + dUTP  (cytoplasm)
   Genes: YALI0F09229g
   Note: Reaction included due to orthology with S. cerevisiae gene, added by getModelFromHomology

303. nucleoside-diphosphate kinase (ATP:UDP), EC 2.7.4.6
   ATP + UDP -> ADP + UTP  (cytoplasm)
   Genes: YALI0F09229g
   Note: Reaction included due to orthology with S. cerevisiae gene, added by getModelFromHomology

304. O-acetylhomoserine (thiol)-lyase, EC 2.5.1.47, 2.5.1.49
   methanethiol + O-acetyl-L-homoserine -> acetate + H+ + L-methionine  (cytoplasm)
   Genes: YALI0D25168g
   Evidence: PMID 15042590
   Note: Reaction included due to orthology and bidirectional BLAST with S. cerevisiae gene, added by getModelFromHomology

305. O-acetylhomoserine (thiol)-lyase, EC 2.5.1.47, 2.5.1.49
   hydrogen sulfide + O-acetyl-L-homoserine -> acetate + H+ + L-homocysteine  (cytoplasm)
   Genes: YALI0D25168g
   Evidence: PMID 15042590
   Note: Reaction included due to orthology and bidirectional BLAST with S. cerevisiae gene, added by getModelFromHomology